# Cardiolipin Biosynthesis CL(14:0/16:1(9Z)/16:1(9Z)/18:0) (SMP0096615, PW097638)

Organism: Drosophila melanogaster
Category: Metabolite Pathway / Metabolic

## Description
Cardiolipin (CL) is an important component of the inner mitochondrial membrane where it constitutes about 20% of the total lipid composition. It is essential for the optimal function of numerous enzymes that are involved in mitochondrial energy metabolism (Wikipedia). Cardiolipin biosynthesis occurs mainly in the mitochondria, but there also exists an alternative synthesis route for CDP-diacylglycerol that takes place in the endoplasmic reticulum. This second route may supplement this pathway. All membrane-localized enzymes are coloured dark green in the image. First, dihydroxyacetone phosphate (or glycerone phosphate) from glycolysis is used by the cytosolic enzyme glycerol-3-phosphate dehydrogenase [NAD(+)] to synthesize sn-glycerol 3-phosphate. Second, the mitochondrial outer membrane enzyme glycerol-3-phosphate acyltransferase esterifies an acyl-group to the sn-1 position of sn-glycerol 3-phosphate to form 1-acyl-sn-glycerol 3-phosphate (lysophosphatidic acid or LPA). Third, the enzyme 1-acyl-sn-glycerol-3-phosphate acyltransferase converts LPA into phosphatidic acid (PA or 1,2-diacyl-sn-glycerol 3-phosphate) by esterifying an acyl-group to the sn-2 position of the glycerol backbone. PA is then transferred to the inner mitochondrial membrane to continue cardiolipin synthesis. Fourth, magnesium-dependent phosphatidate cytidylyltransferase catalyzes the conversion of PA into CDP-diacylglycerol. Fifth, CDP-diacylglycerol--glycerol-3-phosphate 3-phosphatidyltransferase synthesizes phosphatidylglycerophosphate (PGP). Sixth, phosphatidylglycerophosphatase and protein-tyrosine phosphatase dephosphorylates PGP to form phosphatidylglycerol (PG). Last, cardiolipin synthase catalyzes the synthesis of cardiolipin by transferring a phosphatidyl group from a second CDP-diacylglycerol to PG. It requires a divalent metal cation cofactor.

## Steps
1. NADH + Dihydroxyacetone phosphate + Hydrogen Ion => NAD + Glycerol 3-phosphate; enzyme: Glycerol-3-phosphate dehydrogenase [NAD(+)], cytoplasmic (Gpdh)
2. Tetradecanoyl-CoA + Glycerol 3-phosphate => Coenzyme A + LPA(14:0/0:0); enzyme: BcDNA.GH07066 (mino)
3. LPA(14:0/0:0) + Palmitoleyl-CoA => Coenzyme A + PA(14:0/16:1(9Z)); enzyme: 1-acyl-sn-glycerol-3-phosphate acyltransferase (Agpat1)
4. Transport: PA(14:0/16:1(9Z)) [Mitochondrial Outer Membrane] => PA(14:0/16:1(9Z)) [Mitochondrial Inner Membrane]
5. Cytidine triphosphate + PA(14:0/16:1(9Z)) => CDP-DG(14:0/16:1(9Z)) + Pyrophosphate; enzyme: Phosphatidate cytidylyltransferase (CdsA-RA); EC 2.7.7.41
6. CDP-DG(14:0/16:1(9Z)) + Glycerol 3-phosphate => Cytidine monophosphate + PGP(14:0/16:1(9Z)); enzyme: CDP-diacylglycerol--glycerol-3-phosphate 3-phosphatidyltransferase (PL D); EC 2.7.8.5
7. Water + PGP(14:0/16:1(9Z)) => PG(14:0/16:1(9Z)) + Phosphate; enzyme: Phosphatidylglycerophosphatase and protein-tyrosine phosphatase 1 (PTPMT1)
8. PG(14:0/16:1(9Z)) + CDP-DG(16:1(9Z)/18:0) => Cytidine monophosphate + CL(14:0/16:1(9Z)/16:1(9Z)/18:0); enzyme: Probable cardiolipin synthase (CMP-forming) (CLS)

## Linked pathways
Glycolysis via Dihydroxyacetone phosphate

## Proteins
Phosphatidate cytidylyltransferase (CdsA-RA, B6IDT4); BcDNA.GH07066 (mino, Q9Y137); 1-acyl-sn-glycerol-3-phosphate acyltransferase (Agpat1, Q9VYJ4); Glycerol-3-phosphate dehydrogenase [NAD(+)], cytoplasmic (Gpdh, Q9VML0); CDP-diacylglycerol--glycerol-3-phosphate 3-phosphatidyltransferase (PL D, Q9VE36); Phosphatidylglycerophosphatase and protein-tyrosine phosphatase 1 (PTPMT1, Q9VCI6); Probable cardiolipin synthase (CMP-forming) (CLS, Q9VBN4)

## Metabolites
CDP-DG(14:0/16:1(9Z)); CDP-DG(16:1(9Z)/18:0); CL(14:0/16:1(9Z)/16:1(9Z)/18:0); Coenzyme A; Cytidine monophosphate; Cytidine triphosphate; Dihydroxyacetone phosphate; Glycerol 3-phosphate; Hydrogen Ion; LPA(14:0/0:0); NAD; NADH; PA(14:0/16:1(9Z)); PG(14:0/16:1(9Z)); PGP(14:0/16:1(9Z)); Palmitoleyl-CoA; Phosphate; Pyrophosphate; Tetradecanoyl-CoA; Water

## References
PMID 21676256, PMID 22409430, PMID 21985965, PMID 10731132, PMID 12537568, PMID 12537572